D-Arginine and D-ornithine metabolism in Mycoplasmopsis canis PG 14
Subsystem of KBase model GCF_001553195.1, a genome-scale metabolic model of Mycoplasmopsis canis PG 14. It holds 3 reactions.
The model file names no subsystems; reactions are grouped by the subsystem or pathway that their identifiers have in BiGG, VMH, KEGG or MetaCyc, so a group may be only a fragment of its pathway.

1. D-threo-2,4-diaminopentanoate:NAD+ oxidoreductase (deaminating) (rxn02930_c0), EC 1.4.1.12
   NADH + NH3 + H+ + 2-Amino-4-oxopentanoate => H2O + NAD + 2,4-Diaminopentanoate  (cytosol)

2. D-Ornithine 4,5-aminomutase (rxn01780_c0), EC 5.4.3.5
   2,4-Diaminopentanoate => D-Ornithine  (cytosol)

3. ornithine racemase (rxn00472_c0), EC 5.1.1.10, 5.1.1.12, 5.1.1.9
   D-Ornithine => Ornithine  (cytosol)